Organism: Mus musculus
Category: Metabolite Pathway / Metabolic

## Summary
A triglyceride (TG, triacylglycerol, TAG, or triacylglyceride) is an ester derived from glycerol and three fatty acids. Triglycerides are the main constituents of body fat in humans and other animals, as well as vegetable fat. They are also present in the blood to enable the bidirectional transference of adipose fat and blood glucose from the liver, and are a major component of human skin oils (Wikipedia). De novo biosynthesis of triglycerides is also known as the phosphatidic acid pathway, and it is mainly associated with the liver and adipose tissue. All membrane-localized enzymes are coloured dark green in the image. First, dihydroxyacetone phosphate (or glycerone phosphate) from glycolysis is used by the cytosolic enzyme glycerol-3-phosphate dehydrogenase [NAD(+)] to synthesize sn-glycerol 3-phosphate. Second, the mitochondrial outer membrane enzyme glycerol-3-phosphate acyltransferase esterifies an acyl-group to the sn-1 position of sn-glycerol 3-phosphate to form 1-acyl-sn-glycerol 3-phosphate (lysophosphatidic acid or LPA). The next three steps are localized to the endoplasmic reticulum membrane. The enzyme 1-acyl-sn-glycerol-3-phosphate acyltransferase converts LPA into phosphatidic acid (1,2-diacyl-sn-glycerol 3-phosphate) by esterifying an acyl-group to the sn-2 position of the glycerol backbone. Next, magnesium-dependent phosphatidate phosphatase catalyzes the conversion of phosphatidic acid into diacylglycerol. Last, the enzyme diacylglycerol O-acyltransferase synthesizes triacylglycerol from diacylglycerol and a fatty acyl-CoA.

## Steps
1. NADH + Dihydroxyacetone phosphate + Hydrogen Ion => NAD + Glycerol 3-phosphate; catalysed by Glycerol-3-phosphate dehydrogenase [NAD(+)], cytoplasmic (Gpd1)
2. Myristoleoyl-CoA + Glycerol 3-phosphate => Coenzyme A + LPA(14:1(9Z)/0:0); catalysed by Glycerol-3-phosphate acyltransferase 1, mitochondrial (Gpam)
3. Transport: LPA(14:1(9Z)/0:0) [Mitochondrial Outer Membrane] => LPA(14:1(9Z)/0:0) [Endoplasmic Reticulum Membrane]
4. alpha-Linolenoyl-CoA + LPA(14:1(9Z)/0:0) => Coenzyme A + PA(14:1(9Z)/18:3(9Z,12Z,15Z)); catalysed by 1-acyl-sn-glycerol-3-phosphate acyltransferase beta (Agpat2)
5. Water + PA(14:1(9Z)/18:3(9Z,12Z,15Z)) => DG(14:1(9Z)/18:3(9Z,12Z,15Z)/0:0) + Phosphate; catalysed by Phosphatidate phosphatase LPIN1 (Lpin1)
6. Eicosanoyl-CoA + DG(14:1(9Z)/18:3(9Z,12Z,15Z)/0:0) => Coenzyme A + TG(14:1(9Z)/18:3(9Z,12Z,15Z)/20:0); catalysed by Diacylglycerol O-acyltransferase 1 (Dgat1)

## Linked pathways
Glycolysis via Dihydroxyacetone phosphate

## Proteins
Diacylglycerol O-acyltransferase 1 (Dgat1, Q9Z2A7); Glycerol-3-phosphate acyltransferase 1, mitochondrial (Gpam, Q61586); Phosphatidate phosphatase LPIN1 (Lpin1, Q91ZP3); 1-acyl-sn-glycerol-3-phosphate acyltransferase beta (Agpat2, Q8K3K7); Glycerol-3-phosphate dehydrogenase [NAD(+)], cytoplasmic (Gpd1, P13707)

## Metabolites
Coenzyme A; DG(14:1(9Z)/18:3(9Z,12Z,15Z)/0:0); Dihydroxyacetone phosphate; Eicosanoyl-CoA; Glycerol 3-phosphate; Hydrogen Ion; LPA(14:1(9Z)/0:0); Myristoleoyl-CoA; NAD; NADH; PA(14:1(9Z)/18:3(9Z,12Z,15Z)); Phosphate; TG(14:1(9Z)/18:3(9Z,12Z,15Z)/20:0); Water; alpha-Linolenoyl-CoA

## References
PMID 8944226, PMID 3027100, PMID 3755721, PMID 3015943, PMID 11792863, PMID 11138012, PMID 16141072

Pathway: De Novo Triacylglycerol Biosynthesis TG(14:1(9Z)/18:3(9Z,12Z,15Z)/20:0) (SMP0064555, PW065565)